Valine, leucine and isoleucine degradation in an organism or community that the file does not name
Subsystem of SRR9275332.asm1 (Gibbons-Lab/2021_microbiome_course_data), a genome-scale metabolic model of an organism or community that the file does not name. It holds 5 reactions and 3 genes.
The model file names no subsystems; reactions are grouped by the subsystem or pathway that their identifiers have in BiGG, VMH, KEGG or MetaCyc, so a group may be only a fragment of its pathway.

1. Methylcrotonoyl-CoA carboxylase (MCCC), EC 6.4.1.4
   3-Methylbut-2-enoyl-CoA + ATP + Bicarbonate -> 3-Methylglutaconyl-CoA + ADP + H+ + Phosphate  (cytosol)
   Genes: k141_52_7 or (k141_52_7 and k141_52_8)

2. Methylglutaconyl-CoA hydratase (MGCH), EC 4.2.1.18
   3-Methylglutaconyl-CoA + H2O <-> Hydroxymethylglutaryl CoA  (cytosol)

3. 2-oxoisovalerate dehydrogenase (acylating; 4-methyl-2-oxopentaoate) (OIVD1r), EC 1.2.1.25
   4-Methyl-2-oxopentanoate + CoA + NAD+ <-> CO2 + Isovaleryl-CoA + NADH  (cytosol)
   Genes: k141_37_117

4. 2-oxoisovalerate dehydrogenase (acylating; 3-methyl-2-oxobutanoate) (OIVD2), EC 1.2.1.25
   3-Methyl-2-oxobutanoate + CoA + NAD+ -> CO2 + Isobutyryl-CoA + NADH  (cytosol)
   Genes: k141_37_117

5. 2-oxoisovalerate dehydrogenase (acylating; 3-methyl-2-oxopentanoate) (OIVD3), EC 1.2.1.25
   (S)-3-Methyl-2-oxopentanoate + CoA + NAD+ -> 2-Methylbutanoyl-CoA + CO2 + NADH  (cytosol)
   Genes: k141_37_117

Genes: k141_52_7, k141_52_8, k141_37_117